Reactions with no subsystem in an organism or community that the file does not name (part 1 of 6)
Subsystem of EColiCore2 (ECC2) (klamt-lab/CommModelPy), a genome-scale metabolic model of an organism or community that the file does not name. It holds 1401 reactions.

1. ACODA (ACODA_ecoli1)
   N2-Acetyl-L-ornithine + H2O → Acetate + Ornithine  (internal_Species)

2. ACKr (ACKr_ecoli1)
   Acetate + ATP ⇌ Acetylphosphate + ADP  (internal_Species)

3. PTAr (PTAr_ecoli1)
   Acetyl-CoA + Phosphate ⇌ Acetylphosphate + CoenzymeA  (internal_Species)

4. Ec biomass iJO1366 core 53p95M (Ec_biomass_iJO1366_core_53p95M_ecoli1)
   0.000223 10-Formyltetrahydrofolate + 2.6e-05 [2Fe-2S]iron-sulfurcluster + 0.000223 2-Octaprenyl-6-hydroxyphenol + 0.00026 [4Fe-4S]iron-sulfurcluster + 0.51369 L-Alanine + 0.000223 S-Adenosyl-L-methionine + 0.29579 L-Arginine + 0.24105 L-Asparagine + 0.24105 L-Aspartate + 54.1248 ATP + 0.000122 bis-molybdopteringuaninedinucleotide + 2e-06 Biotin + 0.005205 Calcium + 0.005205 Chloride + 0.000576 CoenzymeA + 2.5e-05 Co2+ + 0.13351 CTP + 0.000709 Cu2+ + 0.09158 L-Cysteine + 0.026166 dATP + 0.027017 dCTP + 0.027017 dGTP + 0.026166 dTTP + 0.000223 Flavinadeninedinucleotideoxidized + 0.006715 Fe2+ + 0.007808 Fe3+ + 0.26316 L-Glutamine + 0.26316 L-Glutamate + 0.61264 Glycine + 0.2151 GTP + 48.6015 H2O + 0.094738 L-Histidine + 0.29053 L-Isoleucine + 0.19519 potassium + 0.45053 L-Leucine + 0.34316 L-Lysine + 0.15369 L-Methionine + 0.008675 magnesium + 0.000223 5,10-Methylenetetrahydrofolate + 0.000691 Mn2+ + 7e-06 Molybdate + 0.001831 Nicotinamideadeninedinucleotide + 0.000447 Nicotinamideadeninedinucleotidephosphate + 0.013013 Ammonium + 0.000323 nickel + 0.017868 phosphatidylethanolamine(dihexadecanoyl,n-C16:0) + 0.054154 phosphatidylethanolamine(dihexadec-9enoyl,n-C16:1) + 0.18527 L-Phenylalanine + 0.000223 Protoheme + 0.22106 L-Proline + 0.000223 Pyridoxal5#-phosphate + 0.000223 Riboflavin + 0.21579 L-Serine + 0.000223 Siroheme + 0.004338 Sulfate + 0.000223 5,6,7,8-Tetrahydrofolate + 0.000223 Thiaminediphosphate + 0.25369 L-Threonine + 0.056843 L-Tryptophan + 0.1379 L-Tyrosine + 5.5e-05 Undecaprenyldiphosphate + 0.1441 UTP + 0.42316 L-Valine + 0.000341 Zinc + 0.019456 KDO(2)-lipidIV(A) + 0.013894 twodisacharidelinkedmureinunits,pentapeptidecrosslinkedtetrapeptide(A2pm-D-ala)(middleofchain) + 0.045946 phosphatidylethanolamine(dihexadecanoyl,n-C16:0) + 0.02106 phosphatidylethanolamine(dihexadec-9enoyl,n-C16:1) → 53.95 ADP + 53.95 H+ + 53.9457 Phosphate + 0.7739 Diphosphate  (internal_Species)

5. ACACT1r (ACACT1r_ecoli1)
   2 Acetyl-CoA ⇌ Acetoacetyl-CoA + CoenzymeA  (internal_Species)

6. HACD1 (HACD1_ecoli1)
   Acetoacetyl-CoA + H+ + Nicotinamideadeninedinucleotide-reduced ⇌ (S)-3-Hydroxybutanoyl-CoA + Nicotinamideadeninedinucleotide  (internal_Species)

7. ECOAH1 (ECOAH1_ecoli1)
   (S)-3-Hydroxybutanoyl-CoA ⇌ Crotonoyl-CoA + H2O  (internal_Species)

8. ACOAD1f (ACOAD1f_ecoli1)
   Butanoyl-CoA + Flavinadeninedinucleotideoxidized ⇌ Crotonoyl-CoA + Flavinadeninedinucleotidereduced  (internal_Species)

9. ACOAD2f (ACOAD2f_ecoli1)
   Flavinadeninedinucleotideoxidized + Hexanoyl-CoA(n-C6:0CoA) ⇌ Flavinadeninedinucleotidereduced + trans-Hex-2-enoyl-CoA  (internal_Species)

10. ACOAD3f (ACOAD3f_ecoli1)
   Flavinadeninedinucleotideoxidized + Octanoyl-CoA(n-C8:0CoA) ⇌ Flavinadeninedinucleotidereduced + trans-Oct-2-enoyl-CoA  (internal_Species)

11. ACOAD4f (ACOAD4f_ecoli1)
   Decanoyl-CoA(n-C10:0CoA) + Flavinadeninedinucleotideoxidized ⇌ trans-Dec-2-enoyl-CoA + Flavinadeninedinucleotidereduced  (internal_Species)

12. ECOAH4 (ECOAH4_ecoli1)
   (S)-3-Hydroxydecanoyl-CoA ⇌ trans-Dec-2-enoyl-CoA + H2O  (internal_Species)

13. ACOAD5f (ACOAD5f_ecoli1)
   Dodecanoyl-CoA(n-C12:0CoA) + Flavinadeninedinucleotideoxidized ⇌ trans-Dodec-2-enoyl-CoA + Flavinadeninedinucleotidereduced  (internal_Species)

14. ECOAH5 (ECOAH5_ecoli1)
   (S)-3-Hydroxydodecanoyl-CoA ⇌ trans-Dodec-2-enoyl-CoA + H2O  (internal_Species)

15. ACOAD6f (ACOAD6f_ecoli1)
   Flavinadeninedinucleotideoxidized + Tetradecanoyl-CoA(n-C14:0CoA) ⇌ Flavinadeninedinucleotidereduced + trans-Tetradec-2-enoyl-CoA  (internal_Species)

16. ACOAD7f (ACOAD7f_ecoli1)
   Flavinadeninedinucleotideoxidized + Palmitoyl-CoA(n-C16:0CoA) ⇌ Flavinadeninedinucleotidereduced + trans-Hexadec-2-enoyl-CoA  (internal_Species)

17. I2FE2SS (I2FE2SS_ecoli1)
   Flavinadeninedinucleotidereduced + 2 Fe2+ + 2 IscSwithboundsulfur + IscUscaffoldprotein → Flavinadeninedinucleotideoxidized + 6 H+ + 2 IscSsulfuracceptorprotein + IscUwithbound[2Fe-2S]cluster  (internal_Species)

18. FADRx (FADRx_ecoli1)
   Flavinadeninedinucleotideoxidized + H+ + Nicotinamideadeninedinucleotide-reduced → Flavinadeninedinucleotidereduced + Nicotinamideadeninedinucleotide  (internal_Species)

19. I2FE2SS2 (I2FE2SS2_ecoli1)
   Flavinadeninedinucleotidereduced + 2 Fe2+ + 2 IscSwithboundsulfur + IscUwithbound[2Fe-2S]cluster → Flavinadeninedinucleotideoxidized + 6 H+ + 2 IscSsulfuracceptorprotein + IscUwithtwobound[2Fe-2S]clusters  (internal_Species)

20. ICYSDS (ICYSDS_ecoli1)
   L-Cysteine + IscSsulfuracceptorprotein → L-Alanine + IscSwithboundsulfur  (internal_Species)

21. ALAR (ALAR_ecoli1)
   L-Alanine ⇌ D-Alanine  (internal_Species)

22. ALAALAr (ALAALAr_ecoli1)
   2 D-Alanine + ATP ⇌ ADP + D-Alanyl-D-alanine + H+ + Phosphate  (internal_Species)

23. UGMDDS (UGMDDS_ecoli1)
   D-Alanyl-D-alanine + ATP + UDP-N-acetylmuramoyl-L-alanyl-D-gamma-glutamyl-meso-2,6-diaminopimelate → ADP + H+ + Phosphate + UDP-N-acetylmuramoyl-L-alanyl-D-glutamyl-meso-2,6-diaminopimeloyl-D-alanyl-D-alanine  (internal_Species)

24. PAPPT3 (PAPPT3_ecoli1)
   Undecaprenylphosphate + UDP-N-acetylmuramoyl-L-alanyl-D-glutamyl-meso-2,6-diaminopimeloyl-D-alanyl-D-alanine → Undecaprenyl-diphospho-N-acetylmuramoyl-L-alanyl-D-glutamyl-meso-2,6-diaminopimeloyl-D-alanyl-D-alanine + UMP  (internal_Species)

25. UAGPT3 (UAGPT3_ecoli1)
   UDP-N-acetyl-D-glucosamine + Undecaprenyl-diphospho-N-acetylmuramoyl-L-alanyl-D-glutamyl-meso-2,6-diaminopimeloyl-D-alanyl-D-alanine → H+ + Undecaprenyl-diphospho-N-acetylmuramoyl-(N-acetylglucosamine)-L-ala-D-glu-meso-2,6-diaminopimeloyl-D-ala-D-ala + UDP  (internal_Species)

26. MPTG (MPTG_ecoli1)
   2 Undecaprenyl-diphospho-N-acetylmuramoyl-(N-acetylglucosamine)-L-ala-D-glu-meso-2,6-diaminopimeloyl-D-ala-D-ala → 2 H+ + 2 Undecaprenyldiphosphate + twolinkeddisacharidepentapeptidemureinunits(uncrosslinked,middleofchain)  (internal_Species)

27. MCTP1App (MCTP1App_ecoli1)
   twolinkeddisacharidepentapeptidemureinunits(uncrosslinked,middleofchain) → D-Alanine + twodisacharidelinkedmureinunits,pentapeptidecrosslinkedtetrapeptide(A2pm-D-ala)(middleofchain)  (internal_Species)

28. DALAt2pp (DALAt2pp_ecoli1)
   D-Alanine (ala__D_p_ecoli1) + H+ (h_p_ecoli1) → D-Alanine (ala__D_c_ecoli1) + H+ (h_c_ecoli1)  (internal_Species)

29. UDCPDP (UDCPDP_ecoli1)
   H2O + Undecaprenyldiphosphate → H+ + Phosphate + Undecaprenylphosphate  (internal_Species)

30. NTD2 (NTD2_ecoli1)
   H2O + UMP → Phosphate + Uridine  (internal_Species)

31. PYNP2r (PYNP2r_ecoli1)
   Phosphate + Uridine ⇌ alpha-D-Ribose1-phosphate + Uracil  (internal_Species)

32. PPM (PPM_ecoli1)
   alpha-D-Ribose1-phosphate ⇌ alpha-D-Ribose5-phosphate  (internal_Species)

33. PRPPS (PRPPS_ecoli1)
   ATP + alpha-D-Ribose5-phosphate ⇌ AMP + H+ + 5-Phospho-alpha-D-ribose1-diphosphate  (internal_Species)

34. ANPRT (ANPRT_ecoli1)
   Anthranilate + 5-Phospho-alpha-D-ribose1-diphosphate → Diphosphate + N-(5-Phospho-D-ribosyl)anthranilate  (internal_Species)

35. PRAIi (PRAIi_ecoli1)
   N-(5-Phospho-D-ribosyl)anthranilate → 1-(2-Carboxyphenylamino)-1-deoxy-D-ribulose5-phosphate  (internal_Species)

36. IGPS (IGPS_ecoli1)
   1-(2-Carboxyphenylamino)-1-deoxy-D-ribulose5-phosphate + H+ → C#-(3-Indolyl)-glycerol3-phosphate + CO2 + H2O  (internal_Species)

37. TRPS3 (TRPS3_ecoli1)
   C#-(3-Indolyl)-glycerol3-phosphate → Glyceraldehyde3-phosphate + Indole  (internal_Species)

38. DXPS (DXPS_ecoli1)
   Glyceraldehyde3-phosphate + H+ + Pyruvate → CO2 + 1-deoxy-D-xylulose5-phosphate  (internal_Species)

39. DXPRIi (DXPRIi_ecoli1)
   1-deoxy-D-xylulose5-phosphate + H+ + Nicotinamideadeninedinucleotidephosphate-reduced → 2-C-methyl-D-erythritol4-phosphate + Nicotinamideadeninedinucleotidephosphate  (internal_Species)

40. MEPCT (MEPCT_ecoli1)
   2-C-methyl-D-erythritol4-phosphate + CTP + H+ → 4-(cytidine5#-diphospho)-2-C-methyl-D-erythritol + Diphosphate  (internal_Species)

41. CDPMEK (CDPMEK_ecoli1)
   4-(cytidine5#-diphospho)-2-C-methyl-D-erythritol + ATP → 2-phospho-4-(cytidine5#-diphospho)-2-C-methyl-D-erythritol + ADP + H+  (internal_Species)

42. MECDPS (MECDPS_ecoli1)
   2-phospho-4-(cytidine5#-diphospho)-2-C-methyl-D-erythritol → 2-C-methyl-D-erythritol2,4-cyclodiphosphate + CMP  (internal_Species)

43. MECDPDH5 (MECDPDH5_ecoli1)
   2-C-methyl-D-erythritol2,4-cyclodiphosphate + 2 Flavodoxinreduced + H+ → 2 flavodoxinsemioxidized + 1-hydroxy-2-methyl-2-(E)-butenyl4-diphosphate + H2O  (internal_Species)

44. FLDR2 (FLDR2_ecoli1)
   2 flavodoxinsemioxidized + Nicotinamideadeninedinucleotidephosphate-reduced → 2 Flavodoxinreduced + H+ + Nicotinamideadeninedinucleotidephosphate  (internal_Species)

45. RNTR1c2 (RNTR1c2_ecoli1)
   ATP + 2 Flavodoxinreduced + 2 H+ → dATP + 2 flavodoxinsemioxidized + H2O  (internal_Species)

46. NDPK8 (NDPK8_ecoli1)
   ATP + dADP ⇌ ADP + dATP  (internal_Species)

47. RNTR2c2 (RNTR2c2_ecoli1)
   2 Flavodoxinreduced + GTP + 2 H+ → dGTP + 2 flavodoxinsemioxidized + H2O  (internal_Species)

48. RNTR3c2 (RNTR3c2_ecoli1)
   CTP + 2 Flavodoxinreduced + 2 H+ → dCTP + 2 flavodoxinsemioxidized + H2O  (internal_Species)

49. 3OAR140 (3OAR140_ecoli1)
   3-Oxotetradecanoyl-[acyl-carrierprotein] + H+ + Nicotinamideadeninedinucleotidephosphate-reduced ⇌ (R)-3-Hydroxytetradecanoyl-[acyl-carrierprotein] + Nicotinamideadeninedinucleotidephosphate  (internal_Species)

50. U23GAAT (U23GAAT_ecoli1)
   (R)-3-Hydroxytetradecanoyl-[acyl-carrierprotein] + UDP-3-O-(3-hydroxytetradecanoyl)-D-glucosamine → acylcarrierprotein + H+ + UDP-2,3-bis(3-hydroxytetradecanoyl)glucosamine  (internal_Species)

51. AACPS3 (AACPS3_ecoli1)
   acylcarrierprotein + ATP + Hexadecanoate(n-C16:0) → AMP + Palmitoyl-ACP(n-C16:0ACP) + Diphosphate  (internal_Species)

52. ACPPAT160 (ACPPAT160_ecoli1)
   H+ + Palmitoyl-ACP(n-C16:0ACP) + Phosphate → acylcarrierprotein + Hexadecanoyl-phosphate(n-C16:0)  (internal_Species)

53. AACPS4 (AACPS4_ecoli1)
   acylcarrierprotein + ATP + Hexadecenoate(n-C16:1) → AMP + cis-hexadec-9-enoyl-[acyl-carrierprotein](n-C16:1) + Diphosphate  (internal_Species)

54. ACPPAT161 (ACPPAT161_ecoli1)
   H+ + cis-hexadec-9-enoyl-[acyl-carrierprotein](n-C16:1) + Phosphate → acylcarrierprotein + Hexadecanoyl-phosphate(n-C16:1)  (internal_Species)

55. AACPS7 (AACPS7_ecoli1)
   acylcarrierprotein + ATP + Dodecanoate(n-C12:0) → AMP + Dodecanoyl-ACP(n-C12:0ACP) + Diphosphate  (internal_Species)

56. 3OAS140 (3OAS140_ecoli1)
   Dodecanoyl-ACP(n-C12:0ACP) + H+ + Malonyl-[acyl-carrierprotein] → 3-Oxotetradecanoyl-[acyl-carrierprotein] + acylcarrierprotein + CO2  (internal_Species)

57. MCOATA (MCOATA_ecoli1)
   acylcarrierprotein + Malonyl-CoA ⇌ CoenzymeA + Malonyl-[acyl-carrierprotein]  (internal_Species)

58. ACACT2r (ACACT2r_ecoli1)
   Acetyl-CoA + Butanoyl-CoA ⇌ 3-Oxohexanoyl-CoA + CoenzymeA  (internal_Species)

59. HACD2 (HACD2_ecoli1)
   3-Oxohexanoyl-CoA + H+ + Nicotinamideadeninedinucleotide-reduced ⇌ (S)-3-Hydroxyhexanoyl-CoA + Nicotinamideadeninedinucleotide  (internal_Species)

60. ECOAH2 (ECOAH2_ecoli1)
   (S)-3-Hydroxyhexanoyl-CoA ⇌ H2O + trans-Hex-2-enoyl-CoA  (internal_Species)

61. ACALD (ACALD_ecoli1)
   Acetaldehyde + CoenzymeA + Nicotinamideadeninedinucleotide ⇌ Acetyl-CoA + H+ + Nicotinamideadeninedinucleotide-reduced  (internal_Species)

62. ACACT3r (ACACT3r_ecoli1)
   Acetyl-CoA + Hexanoyl-CoA(n-C6:0CoA) ⇌ 3-Oxooctanoyl-CoA + CoenzymeA  (internal_Species)

63. HACD3 (HACD3_ecoli1)
   3-Oxooctanoyl-CoA + H+ + Nicotinamideadeninedinucleotide-reduced ⇌ (S)-3-Hydroxyoctanoyl-CoA + Nicotinamideadeninedinucleotide  (internal_Species)

64. ECOAH3 (ECOAH3_ecoli1)
   (S)-3-Hydroxyoctanoyl-CoA ⇌ H2O + trans-Oct-2-enoyl-CoA  (internal_Species)

65. AKGDH (AKGDH_ecoli1)
   2-Oxoglutarate + CoenzymeA + Nicotinamideadeninedinucleotide → CO2 + Nicotinamideadeninedinucleotide-reduced + Succinyl-CoA  (internal_Species)

66. ALCD2x (ALCD2x_ecoli1)
   Ethanol + Nicotinamideadeninedinucleotide ⇌ Acetaldehyde + H+ + Nicotinamideadeninedinucleotide-reduced  (internal_Species)

67. E4PD (E4PD_ecoli1)
   D-Erythrose4-phosphate + H2O + Nicotinamideadeninedinucleotide ⇌ 4-Phospho-D-erythronate + 2 H+ + Nicotinamideadeninedinucleotide-reduced  (internal_Species)

68. PERD (PERD_ecoli1)
   4-Phospho-D-erythronate + Nicotinamideadeninedinucleotide ⇌ H+ + Nicotinamideadeninedinucleotide-reduced + 2-Oxo-3-hydroxy-4-phosphobutanoate  (internal_Species)

69. GAPD (GAPD_ecoli1)
   Glyceraldehyde3-phosphate + Nicotinamideadeninedinucleotide + Phosphate ⇌ 3-Phospho-D-glyceroylphosphate + H+ + Nicotinamideadeninedinucleotide-reduced  (internal_Species)

70. PGK (PGK_ecoli1)
   3-Phospho-D-glycerate + ATP ⇌ 3-Phospho-D-glyceroylphosphate + ADP  (internal_Species)

71. HACD4 (HACD4_ecoli1)
   3-Oxodecanoyl-CoA + H+ + Nicotinamideadeninedinucleotide-reduced ⇌ (S)-3-Hydroxydecanoyl-CoA + Nicotinamideadeninedinucleotide  (internal_Species)

72. AMPMS2 (AMPMS2_ecoli1)
   5-amino-1-(5-phospho-D-ribosyl)imidazole + H2O + Nicotinamideadeninedinucleotide → 4-Amino-2-methyl-5-phosphomethylpyrimidine + 3 H+ + Nicotinamideadeninedinucleotide-reduced + 2 forBIO c  (internal_Species)

73. PMPK (PMPK_ecoli1)
   4-Amino-2-methyl-5-phosphomethylpyrimidine + ATP → 2-Methyl-4-amino-5-hydroxymethylpyrimidinediphosphate + ADP  (internal_Species)

74. TMPPP (TMPPP_ecoli1)
   2-Methyl-4-amino-5-hydroxymethylpyrimidinediphosphate + 4-Methyl-5-(2-phosphoethyl)-thiazole + H+ → Diphosphate + Thiaminmonophosphate  (internal_Species)

75. TMPK (TMPK_ecoli1)
   ATP + Thiaminmonophosphate → ADP + Thiaminediphosphate  (internal_Species)

76. FTHFLi (FTHFLi_ecoli1)
   ATP + 5,6,7,8-Tetrahydrofolate + forBIO c → 10-Formyltetrahydrofolate + ADP + Phosphate  (internal_Species)

77. AICART (AICART_ecoli1)
   10-Formyltetrahydrofolate + 5-Amino-1-(5-Phospho-D-ribosyl)imidazole-4-carboxamide ⇌ 5-Formamido-1-(5-phospho-D-ribosyl)imidazole-4-carboxamide + 5,6,7,8-Tetrahydrofolate  (internal_Species)

78. IMPC (IMPC_ecoli1)
   H2O + IMP ⇌ 5-Formamido-1-(5-phospho-D-ribosyl)imidazole-4-carboxamide  (internal_Species)

79. DHFR (DHFR_ecoli1)
   7,8-Dihydrofolate + H+ + Nicotinamideadeninedinucleotidephosphate-reduced ⇌ Nicotinamideadeninedinucleotidephosphate + 5,6,7,8-Tetrahydrofolate  (internal_Species)

80. AGPR (AGPR_ecoli1)
   N-Acetyl-L-glutamate5-semialdehyde + Nicotinamideadeninedinucleotidephosphate + Phosphate ⇌ N-Acetyl-L-glutamyl5-phosphate + H+ + Nicotinamideadeninedinucleotidephosphate-reduced  (internal_Species)

81. APRAUR (APRAUR_ecoli1)
   5-Amino-6-(5#-phosphoribosylamino)uracil + H+ + Nicotinamideadeninedinucleotidephosphate-reduced → 5-Amino-6-(5#-phosphoribitylamino)uracil + Nicotinamideadeninedinucleotidephosphate  (internal_Species)

82. PMDPHT (PMDPHT_ecoli1)
   5-Amino-6-(5#-phosphoribitylamino)uracil + H2O → 4-(1-D-Ribitylamino)-5-aminouracil + Phosphate  (internal_Species)

83. RBFSa (RBFSa_ecoli1)
   4-(1-D-Ribitylamino)-5-aminouracil + 3,4-dihydroxy-2-butanone4-phosphate → 6,7-Dimethyl-8-(1-D-ribityl)lumazine + 2 H2O + Phosphate  (internal_Species)

84. RBFSb (RBFSb_ecoli1)
   2 6,7-Dimethyl-8-(1-D-ribityl)lumazine → 4-(1-D-Ribitylamino)-5-aminouracil + Riboflavin  (internal_Species)

85. RBFK (RBFK_ecoli1)
   ATP + Riboflavin → ADP + FMN + H+  (internal_Species)

86. FMNAT (FMNAT_ecoli1)
   ATP + FMN + H+ → Flavinadeninedinucleotideoxidized + Diphosphate  (internal_Species)

87. ASAD (ASAD_ecoli1)
   L-Aspartate4-semialdehyde + Nicotinamideadeninedinucleotidephosphate + Phosphate ⇌ 4-Phospho-L-aspartate + H+ + Nicotinamideadeninedinucleotidephosphate-reduced  (internal_Species)

88. ASPK (ASPK_ecoli1)
   L-Aspartate + ATP ⇌ 4-Phospho-L-aspartate + ADP  (internal_Species)

89. DHDPRy (DHDPRy_ecoli1)
   2,3-Dihydrodipicolinate + H+ + Nicotinamideadeninedinucleotidephosphate-reduced → Nicotinamideadeninedinucleotidephosphate + 2,3,4,5-Tetrahydrodipicolinate  (internal_Species)

90. G3PD2 (G3PD2_ecoli1)
   Glycerol3-phosphate + Nicotinamideadeninedinucleotidephosphate ⇌ Dihydroxyacetonephosphate + H+ + Nicotinamideadeninedinucleotidephosphate-reduced  (internal_Species)

91. FBA (FBA_ecoli1)
   D-Fructose1,6-bisphosphate ⇌ Dihydroxyacetonephosphate + Glyceraldehyde3-phosphate  (internal_Species)

92. MGSA (MGSA_ecoli1)
   Dihydroxyacetonephosphate → Methylglyoxal + Phosphate  (internal_Species)

93. GLYOX3 (GLYOX3_ecoli1)
   H2O + Methylglyoxal → H+ + D-Lactate  (internal_Species)

94. D-LACt2pp (D__LACt2pp_ecoli1)
   H+ (h_p_ecoli1) + D-Lactate (lac__D_p_ecoli1) ⇌ H+ (h_c_ecoli1) + D-Lactate (lac__D_c_ecoli1)  (internal_Species)

95. LDH D (LDH_D_ecoli1)
   D-Lactate + Nicotinamideadeninedinucleotide ⇌ H+ + Nicotinamideadeninedinucleotide-reduced + Pyruvate  (internal_Species)

96. HACD5 (HACD5_ecoli1)
   3-Oxododecanoyl-CoA + H+ + Nicotinamideadeninedinucleotide-reduced ⇌ (S)-3-Hydroxydodecanoyl-CoA + Nicotinamideadeninedinucleotide  (internal_Species)

97. GCALDD (GCALDD_ecoli1)
   Glycolaldehyde + H2O + Nicotinamideadeninedinucleotide → Glycolate + 2 H+ + Nicotinamideadeninedinucleotide-reduced  (internal_Species)

98. GLYCTO4 (GLYCTO4_ecoli1)
   2-Demethylmenaquinone8 + Glycolate → 2-Demethylmenaquinol8 + glxBIO c  (internal_Species)

99. FRD3 (FRD3_ecoli1)
   2-Demethylmenaquinol8 + Fumarate → 2-Demethylmenaquinone8 + Succinate  (internal_Species)

100. SUCCt3pp (SUCCt3pp_ecoli1)
   Succinate (succ_c_ecoli1) + H+ (h_p_ecoli1) → H+ (h_c_ecoli1) + Succinate (succ_p_ecoli1)  (internal_Species)

101. SUCCt2 2pp (SUCCt2_2pp_ecoli1)
   2 H+ (h_p_ecoli1) + Succinate (succ_p_ecoli1) → 2 H+ (h_c_ecoli1) + Succinate (succ_c_ecoli1)  (internal_Species)

102. SUCDi (SUCDi_ecoli1)
   Ubiquinone-8 + Succinate → Fumarate + Ubiquinol-8  (internal_Species)

103. ADSL1r (ADSL1r_ecoli1)
   N6-(1,2-Dicarboxyethyl)-AMP ⇌ AMP + Fumarate  (internal_Species)

104. ADSL2r (ADSL2r_ecoli1)
   (S)-2-[5-Amino-1-(5-phospho-D-ribosyl)imidazole-4-carboxamido]succinate ⇌ 5-Amino-1-(5-Phospho-D-ribosyl)imidazole-4-carboxamide + Fumarate  (internal_Species)

105. ARGSL (ARGSL_ecoli1)
   N(omega)-(L-Arginino)succinate ⇌ L-Arginine + Fumarate  (internal_Species)

106. ASPO5 (ASPO5_ecoli1)
   L-Aspartate + Fumarate → H+ + Iminoaspartate + Succinate  (internal_Species)

107. QULNS (QULNS_ecoli1)
   Dihydroxyacetonephosphate + Iminoaspartate → 2 H2O + Phosphate + Quinolinate  (internal_Species)

108. NNDPR (NNDPR_ecoli1)
   2 H+ + 5-Phospho-alpha-D-ribose1-diphosphate + Quinolinate → CO2 + NicotinateD-ribonucleotide + Diphosphate  (internal_Species)

109. NNATr (NNATr_ecoli1)
   ATP + H+ + NicotinateD-ribonucleotide ⇌ Deamino-NAD+ + Diphosphate  (internal_Species)

110. NADS1 (NADS1_ecoli1)
   ATP + Deamino-NAD+ + Ammonium → AMP + H+ + Nicotinamideadeninedinucleotide + Diphosphate  (internal_Species)

111. GLYCDx (GLYCDx_ecoli1)
   Glycerol + Nicotinamideadeninedinucleotide → Dihydroxyacetone + H+ + Nicotinamideadeninedinucleotide-reduced  (internal_Species)

112. F6PA (F6PA_ecoli1)
   D-Fructose6-phosphate ⇌ Dihydroxyacetone + Glyceraldehyde3-phosphate  (internal_Species)

113. TALA (TALA_ecoli1)
   Glyceraldehyde3-phosphate + Sedoheptulose7-phosphate ⇌ D-Erythrose4-phosphate + D-Fructose6-phosphate  (internal_Species)

114. DDPA (DDPA_ecoli1)
   D-Erythrose4-phosphate + H2O + Phosphoenolpyruvate → 2-Dehydro-3-deoxy-D-arabino-heptonate7-phosphate + Phosphate  (internal_Species)

115. DHQS (DHQS_ecoli1)
   2-Dehydro-3-deoxy-D-arabino-heptonate7-phosphate → 3-Dehydroquinate + Phosphate  (internal_Species)

116. DHQTi (DHQTi_ecoli1)
   3-Dehydroquinate → 3-Dehydroshikimate + H2O  (internal_Species)

117. SHK3Dr (SHK3Dr_ecoli1)
   3-Dehydroshikimate + H+ + Nicotinamideadeninedinucleotidephosphate-reduced ⇌ Nicotinamideadeninedinucleotidephosphate + Shikimate  (internal_Species)

118. G6PDH2r (G6PDH2r_ecoli1)
   D-Glucose6-phosphate + Nicotinamideadeninedinucleotidephosphate ⇌ 6-phospho-D-glucono-1,5-lactone + H+ + Nicotinamideadeninedinucleotidephosphate-reduced  (internal_Species)

119. PGL (PGL_ecoli1)
   6-phospho-D-glucono-1,5-lactone + H2O → 6-Phospho-D-gluconate + H+  (internal_Species)

120. EDD (EDD_ecoli1)
   6-Phospho-D-gluconate → 2-Dehydro-3-deoxy-D-gluconate6-phosphate + H2O  (internal_Species)

121. EDA (EDA_ecoli1)
   2-Dehydro-3-deoxy-D-gluconate6-phosphate → Glyceraldehyde3-phosphate + Pyruvate  (internal_Species)

122. TKT1 (TKT1_ecoli1)
   alpha-D-Ribose5-phosphate + D-Xylulose5-phosphate ⇌ Glyceraldehyde3-phosphate + Sedoheptulose7-phosphate  (internal_Species)

123. TKT2 (TKT2_ecoli1)
   D-Erythrose4-phosphate + D-Xylulose5-phosphate ⇌ D-Fructose6-phosphate + Glyceraldehyde3-phosphate  (internal_Species)

124. GF6PTA (GF6PTA_ecoli1)
   D-Fructose6-phosphate + L-Glutamine → D-Glucosamine6-phosphate + L-Glutamate  (internal_Species)

125. PGAMT (PGAMT_ecoli1)
   D-Glucosamine1-phosphate ⇌ D-Glucosamine6-phosphate  (internal_Species)

126. ACGS (ACGS_ecoli1)
   Acetyl-CoA + L-Glutamate → N-Acetyl-L-glutamate + CoenzymeA + H+  (internal_Species)

127. ACGK (ACGK_ecoli1)
   N-Acetyl-L-glutamate + ATP → N-Acetyl-L-glutamyl5-phosphate + ADP  (internal_Species)

128. ACACT4r (ACACT4r_ecoli1)
   Acetyl-CoA + Octanoyl-CoA(n-C8:0CoA) ⇌ 3-Oxodecanoyl-CoA + CoenzymeA  (internal_Species)

129. ACACT5r (ACACT5r_ecoli1)
   Acetyl-CoA + Decanoyl-CoA(n-C10:0CoA) ⇌ 3-Oxododecanoyl-CoA + CoenzymeA  (internal_Species)

130. ACACT6r (ACACT6r_ecoli1)
   Acetyl-CoA + Dodecanoyl-CoA(n-C12:0CoA) ⇌ 3-Oxotetradecanoyl-CoA + CoenzymeA  (internal_Species)

131. HACD6 (HACD6_ecoli1)
   3-Oxotetradecanoyl-CoA + H+ + Nicotinamideadeninedinucleotide-reduced ⇌ (S)-3-Hydroxytetradecanoyl-CoA + Nicotinamideadeninedinucleotide  (internal_Species)

132. ECOAH6 (ECOAH6_ecoli1)
   (S)-3-Hydroxytetradecanoyl-CoA ⇌ H2O + trans-Tetradec-2-enoyl-CoA  (internal_Species)

133. GLYCL (GLYCL_ecoli1)
   Glycine + Nicotinamideadeninedinucleotide + 5,6,7,8-Tetrahydrofolate → CO2 + 5,10-Methylenetetrahydrofolate + Nicotinamideadeninedinucleotide-reduced + Ammonium  (internal_Species)

134. GHMT2r (GHMT2r_ecoli1)
   L-Serine + 5,6,7,8-Tetrahydrofolate ⇌ Glycine + H2O + 5,10-Methylenetetrahydrofolate  (internal_Species)

135. PRAGSr (PRAGSr_ecoli1)
   ATP + Glycine + 5-Phospho-beta-D-ribosylamine ⇌ ADP + N1-(5-Phospho-D-ribosyl)glycinamide + H+ + Phosphate  (internal_Species)

136. GARFT (GARFT_ecoli1)
   10-Formyltetrahydrofolate + N1-(5-Phospho-D-ribosyl)glycinamide ⇌ N2-Formyl-N1-(5-phospho-D-ribosyl)glycinamide + H+ + 5,6,7,8-Tetrahydrofolate  (internal_Species)

137. PRFGS (PRFGS_ecoli1)
   ATP + N2-Formyl-N1-(5-phospho-D-ribosyl)glycinamide + L-Glutamine + H2O → ADP + 2-(Formamido)-N1-(5-phospho-D-ribosyl)acetamidine + L-Glutamate + H+ + Phosphate  (internal_Species)

138. PRAIS (PRAIS_ecoli1)
   ATP + 2-(Formamido)-N1-(5-phospho-D-ribosyl)acetamidine → ADP + 5-amino-1-(5-phospho-D-ribosyl)imidazole + 2 H+ + Phosphate  (internal_Species)

139. AIRC2 (AIRC2_ecoli1)
   5-amino-1-(5-phospho-D-ribosyl)imidazole + ATP + Bicarbonate → 5-phosphoribosyl-5-carboxyaminoimidazole + ADP + H+ + Phosphate  (internal_Species)

140. AIRC3 (AIRC3_ecoli1)
   5-amino-1-(5-phospho-D-ribosyl)imidazole-4-carboxylate ⇌ 5-phosphoribosyl-5-carboxyaminoimidazole  (internal_Species)

141. ACOTA (ACOTA_ecoli1)
   N2-Acetyl-L-ornithine + 2-Oxoglutarate ⇌ N-Acetyl-L-glutamate5-semialdehyde + L-Glutamate  (internal_Species)

142. ASPTA (ASPTA_ecoli1)
   2-Oxoglutarate + L-Aspartate ⇌ L-Glutamate + Oxaloacetate  (internal_Species)

143. DHFS (DHFS_ecoli1)
   ATP + Dihydropteroate + L-Glutamate → ADP + 7,8-Dihydrofolate + H+ + Phosphate  (internal_Species)

144. GLNS (GLNS_ecoli1)
   ATP + L-Glutamate + Ammonium → ADP + L-Glutamine + H+ + Phosphate  (internal_Species)

145. ADCS (ADCS_ecoli1)
   chorismate + L-Glutamine → 4-amino-4-deoxychorismate + L-Glutamate  (internal_Species)

146. ADCL (ADCL_ecoli1)
   4-amino-4-deoxychorismate → 4-Aminobenzoate + H+ + Pyruvate  (internal_Species)

147. DHPS2 (DHPS2_ecoli1)
   4-Aminobenzoate + 6-hydroxymethyl-dihydropterinpyrophosphate → Dihydropteroate + Diphosphate  (internal_Species)

148. ACHBS (ACHBS_ecoli1)
   2-Oxobutanoate + H+ + Pyruvate → (S)-2-Aceto-2-hydroxybutanoate + CO2  (internal_Species)

149. KARA2 (KARA2_ecoli1)
   (S)-2-Aceto-2-hydroxybutanoate + H+ + Nicotinamideadeninedinucleotidephosphate-reduced ⇌ (R)-2,3-Dihydroxy-3-methylpentanoate + Nicotinamideadeninedinucleotidephosphate  (internal_Species)

150. DHAD2 (DHAD2_ecoli1)
   (R)-2,3-Dihydroxy-3-methylpentanoate → (S)-3-Methyl-2-oxopentanoate + H2O  (internal_Species)

151. ILETA (ILETA_ecoli1)
   2-Oxoglutarate + L-Isoleucine ⇌ (S)-3-Methyl-2-oxopentanoate + L-Glutamate  (internal_Species)

152. GLU5K (GLU5K_ecoli1)
   ATP + L-Glutamate → ADP + L-Glutamate5-phosphate  (internal_Species)

153. G5SD (G5SD_ecoli1)
   L-Glutamate5-phosphate + H+ + Nicotinamideadeninedinucleotidephosphate-reduced → L-Glutamate5-semialdehyde + Nicotinamideadeninedinucleotidephosphate + Phosphate  (internal_Species)

154. G5SADs (G5SADs_ecoli1)
   L-Glutamate5-semialdehyde → 1-Pyrroline-5-carboxylate + H+ + H2O  (internal_Species)

155. P5CR (P5CR_ecoli1)
   1-Pyrroline-5-carboxylate + 2 H+ + Nicotinamideadeninedinucleotidephosphate-reduced → Nicotinamideadeninedinucleotidephosphate + L-Proline  (internal_Species)

156. GLUDy (GLUDy_ecoli1)
   L-Glutamate + H2O + Nicotinamideadeninedinucleotidephosphate ⇌ 2-Oxoglutarate + H+ + Nicotinamideadeninedinucleotidephosphate-reduced + Ammonium  (internal_Species)

157. ICDHyr (ICDHyr_ecoli1)
   Isocitrate + Nicotinamideadeninedinucleotidephosphate ⇌ 2-Oxoglutarate + CO2 + Nicotinamideadeninedinucleotidephosphate-reduced  (internal_Species)

158. OHPBAT (OHPBAT_ecoli1)
   L-Glutamate + 2-Oxo-3-hydroxy-4-phosphobutanoate ⇌ 2-Oxoglutarate + O-Phospho-4-hydroxy-L-threonine  (internal_Species)

159. PHETA1 (PHETA1_ecoli1)
   2-Oxoglutarate + L-Phenylalanine ⇌ L-Glutamate + Phenylpyruvate  (internal_Species)

160. GLUR (GLUR_ecoli1)
   D-Glutamate ⇌ L-Glutamate  (internal_Species)

161. GLUTRS (GLUTRS_ecoli1)
   ATP + L-Glutamate + tRNA(Glu) → AMP + L-Glutamyl-tRNA(Glu) + Diphosphate  (internal_Species)

162. GLUTRR (GLUTRR_ecoli1)
   L-Glutamyl-tRNA(Glu) + H+ + Nicotinamideadeninedinucleotidephosphate-reduced → L-Glutamate1-semialdehyde + Nicotinamideadeninedinucleotidephosphate + tRNA(Glu)  (internal_Species)

163. G1SAT (G1SAT_ecoli1)
   L-Glutamate1-semialdehyde ⇌ 5-Amino-4-oxopentanoate  (internal_Species)

164. PPBNGS (PPBNGS_ecoli1)
   2 5-Amino-4-oxopentanoate → H+ + 2 H2O + Porphobilinogen  (internal_Species)

165. HMBS (HMBS_ecoli1)
   H2O + 4 Porphobilinogen → Hydroxymethylbilane + 4 Ammonium  (internal_Species)

166. UPP3S (UPP3S_ecoli1)
   Hydroxymethylbilane → H2O + UroporphyrinogenIII  (internal_Species)

167. UPP3MT (UPP3MT_ecoli1)
   2 S-Adenosyl-L-methionine + UroporphyrinogenIII → 2 S-Adenosyl-L-homocysteine + dihydrosirohydrochlorin + H+  (internal_Species)

168. AHCYSNS (AHCYSNS_ecoli1)
   S-Adenosyl-L-homocysteine + H2O → Adenine + S-Ribosyl-L-homocysteine  (internal_Species)

169. PUNP1 (PUNP1_ecoli1)
   Adenosine + Phosphate ⇌ Adenine + alpha-D-Ribose1-phosphate  (internal_Species)

170. PUNP2 (PUNP2_ecoli1)
   Deoxyadenosine + Phosphate ⇌ 2-Deoxy-D-ribose1-phosphate + Adenine  (internal_Species)

171. DURIPP (DURIPP_ecoli1)
   Deoxyuridine + Phosphate ⇌ 2-Deoxy-D-ribose1-phosphate + Uracil  (internal_Species)

172. RHCCE (RHCCE_ecoli1)
   S-Ribosyl-L-homocysteine → 4,5-dihydroxy-2,3-pentanedione + L-Homocysteine  (internal_Species)

173. DHPTDCs2 (DHPTDCs2_ecoli1)
   4,5-dihydroxy-2,3-pentanedione → (2R,4S)-2-methyl-2,4-dihydroxydihydrofuran-3-one  (internal_Species)

174. MTHTHFSs (MTHTHFSs_ecoli1)
   H2O + (2R,4S)-2-methyl-2,4-dihydroxydihydrofuran-3-one → (2R,4S)-2-methyl-2,3,3,4-tetrahydroxytetrahydrofuran  (internal_Species)

175. METS (METS_ecoli1)
   5-Methyltetrahydrofolate + L-Homocysteine → H+ + L-Methionine + 5,6,7,8-Tetrahydrofolate  (internal_Species)

176. METAT (METAT_ecoli1)
   ATP + H2O + L-Methionine → S-Adenosyl-L-methionine + Phosphate + Diphosphate  (internal_Species)

177. AMAOTr (AMAOTr_ecoli1)
   8-Amino-7-oxononanoate + S-Adenosyl-L-methionine ⇌ S-Adenosyl-4-methylthio-2-oxobutanoate + 7,8-Diaminononanoate  (internal_Species)

178. DBTS (DBTS_ecoli1)
   ATP + CO2 + 7,8-Diaminononanoate → ADP + Dethiobiotin + 3 H+ + Phosphate  (internal_Species)

179. BTS5 (BTS5_ecoli1)
   [2Fe-2S]iron-sulfurcluster + S-Adenosyl-L-methionine + Dethiobiotin → [2Fe-1S]desulfuratediron-sulfurcluster + Biotin + 5#-Deoxyadenosine + H+ + L-Methionine  (internal_Species)

180. I2FE2SR (I2FE2SR_ecoli1)
   [2Fe-1S]desulfuratediron-sulfurcluster + IscSwithboundsulfur + IscUscaffoldprotein → 4 H+ + IscSsulfuracceptorprotein + IscUwithbound[2Fe-2S]cluster  (internal_Species)

181. I2FE2ST (I2FE2ST_ecoli1)
   4 H+ + IscUwithbound[2Fe-2S]cluster → [2Fe-2S]iron-sulfurcluster + IscUscaffoldprotein  (internal_Species)

182. 5DOAN (5DOAN_ecoli1)
   5#-Deoxyadenosine + H2O → 5#-deoxyribose + Adenine  (internal_Species)

183. CPPPGO2 (CPPPGO2_ecoli1)
   2 S-Adenosyl-L-methionine + CoproporphyrinogenIII → 2 CO2 + 2 5#-Deoxyadenosine + 2 L-Methionine + ProtoporphyrinogenIX  (internal_Species)

184. PPPGO3 (PPPGO3_ecoli1)
   3 Fumarate + ProtoporphyrinogenIX → Protoporphyrin + 3 Succinate  (internal_Species)

185. FCLT (FCLT_ecoli1)
   Fe2+ + Protoporphyrin → 2 H+ + Protoheme  (internal_Species)

186. SUCOAS (SUCOAS_ecoli1)
   ATP + CoenzymeA + Succinate ⇌ ADP + Phosphate + Succinyl-CoA  (internal_Species)

187. HSST (HSST_ecoli1)
   L-Homoserine + Succinyl-CoA → CoenzymeA + O-Succinyl-L-homoserine  (internal_Species)

188. ACACT7r (ACACT7r_ecoli1)
   Acetyl-CoA + Tetradecanoyl-CoA(n-C14:0CoA) ⇌ 3-Oxohexadecanoyl-CoA + CoenzymeA  (internal_Species)

189. HACD7 (HACD7_ecoli1)
   3-Oxohexadecanoyl-CoA + H+ + Nicotinamideadeninedinucleotide-reduced ⇌ (S)-3-Hydroxyhexadecanoyl-CoA + Nicotinamideadeninedinucleotide  (internal_Species)

190. ECOAH7 (ECOAH7_ecoli1)
   (S)-3-Hydroxyhexadecanoyl-CoA ⇌ H2O + trans-Hexadec-2-enoyl-CoA  (internal_Species)

191. CTECOAI7 (CTECOAI7_ecoli1)
   Hexadecenoyl-CoA(n-C16:1CoA) ⇌ trans-Hexadec-2-enoyl-CoA  (internal_Species)

192. HISTD (HISTD_ecoli1)
   H2O + L-Histidinol + 2 Nicotinamideadeninedinucleotide → 3 H+ + L-Histidine + 2 Nicotinamideadeninedinucleotide-reduced  (internal_Species)

193. IPDPS (IPDPS_ecoli1)
   H+ + 1-hydroxy-2-methyl-2-(E)-butenyl4-diphosphate + Nicotinamideadeninedinucleotide-reduced → H2O + Isopentenyldiphosphate + Nicotinamideadeninedinucleotide  (internal_Species)

194. DMATT (DMATT_ecoli1)
   Dimethylallyldiphosphate + Isopentenyldiphosphate → Geranyldiphosphate + Diphosphate  (internal_Species)

195. GRTT (GRTT_ecoli1)
   Geranyldiphosphate + Isopentenyldiphosphate → Farnesyldiphosphate + Diphosphate  (internal_Species)

196. OCTDPS (OCTDPS_ecoli1)
   Farnesyldiphosphate + 5 Isopentenyldiphosphate → all-trans-Octaprenyldiphosphate + 5 Diphosphate  (internal_Species)

197. HBZOPT (HBZOPT_ecoli1)
   4-Hydroxybenzoate + all-trans-Octaprenyldiphosphate → 3-Octaprenyl-4-hydroxybenzoate + Diphosphate  (internal_Species)

198. OPHBDC (OPHBDC_ecoli1)
   3-Octaprenyl-4-hydroxybenzoate + H+ → 2-Octaprenylphenol + CO2  (internal_Species)

199. OPHHX3 (OPHHX3_ecoli1)
   2-Octaprenylphenol + 2 ATP + 3 H2O + Nicotinamideadeninedinucleotide → 2-Octaprenyl-6-hydroxyphenol + 2 ADP + 3 H+ + Nicotinamideadeninedinucleotide-reduced + 2 Phosphate  (internal_Species)

200. MDH (MDH_ecoli1)
   L-Malate + Nicotinamideadeninedinucleotide ⇌ H+ + Nicotinamideadeninedinucleotide-reduced + Oxaloacetate  (internal_Species)

201. MOADSUx (MOADSUx_ecoli1)
   IscSwithboundsulfur + MoaDProteinwithboundAMP + Nicotinamideadeninedinucleotide-reduced → AMP + IscSsulfuracceptorprotein + MoaDProteinwiththiocarboxylate + Nicotinamideadeninedinucleotide  (internal_Species)

202. MPTS (MPTS_ecoli1)
   cyclicpyranopterinmonophosphate + Cu2+ + 2 MoaDProteinwiththiocarboxylate → 5 H+ + 2 MoaDProteinwithcarboxylate + molybdopterin  (internal_Species)

203. MPTSS (MPTSS_ecoli1)
   ATP + H+ + MoaDProteinwithcarboxylate → MoaDProteinwithboundAMP + Diphosphate  (internal_Species)

204. MPTAT (MPTAT_ecoli1)
   ATP + H+ + molybdopterin → adenylatedmolybdopterin + Diphosphate  (internal_Species)

205. BMOCOS (BMOCOS_ecoli1)
   molybdenumcofactor + adenylatedmolybdopterin → AMP + bis-molybdenumcofactor + Cu2+  (internal_Species)

206. BMOGDS1 (BMOGDS1_ecoli1)
   bis-molybdenumcofactor + GTP + H+ → bis-molybdopterinmono-guaninedinucleotide + Diphosphate  (internal_Species)

207. BMOGDS2 (BMOGDS2_ecoli1)
   bis-molybdopterinmono-guaninedinucleotide + GTP + H+ → bis-molybdopteringuaninedinucleotide + Diphosphate  (internal_Species)

208. MOCOS (MOCOS_ecoli1)
   2 H+ + Molybdate + adenylatedmolybdopterin → AMP + Cu2+ + H2O + molybdenumcofactor  (internal_Species)

209. IMPD (IMPD_ecoli1)
   H2O + IMP + Nicotinamideadeninedinucleotide → H+ + Nicotinamideadeninedinucleotide-reduced + Xanthosine5#-phosphate  (internal_Species)

210. MTHFR2 (MTHFR2_ecoli1)
   2 H+ + 5,10-Methylenetetrahydrofolate + Nicotinamideadeninedinucleotide-reduced → 5-Methyltetrahydrofolate + Nicotinamideadeninedinucleotide  (internal_Species)

211. IPMD (IPMD_ecoli1)
   3-Carboxy-2-hydroxy-4-methylpentanoate + Nicotinamideadeninedinucleotide → 3-Carboxy-4-methyl-2-oxopentanoate + H+ + Nicotinamideadeninedinucleotide-reduced  (internal_Species)

212. OMCDC (OMCDC_ecoli1)
   3-Carboxy-4-methyl-2-oxopentanoate + H+ → 4-Methyl-2-oxopentanoate + CO2  (internal_Species)